model_modified (SysBioChalmers/EnzymeConstrained_humanModels): Vitamin B6 metabolism
Organism: Homo sapiens
11 reactions and 8 genes.

- H2O + pyridoxal-phosphate -> Pi + pyridoxal in the cytosol. HMR_4064 (EC 3.1.3.74), encoded by SH3BP1 or ENSG00000100101 or PHOSPHO2 or ENSG00000213160 or PDXP. PMID 1322411, 14522954.
- ATP + pyridoxal -> ADP + H+ + pyridoxal-phosphate in the cytosol. HMR_4065 (EC 2.7.1.35), encoded by PDXK. PMID 6088736.
- H2O2 + pyridoxal <-> O2 + pyridoxine in the cytosol. HMR_4071 (EC 1.1.3.12, 1.4.3.5), encoded by PNPO. PMID 6088736, 9601034.
- ATP + pyridoxine -> ADP + H+ + pyridoxine-phosphate in the cytosol. HMR_4066 (EC 2.7.1.35), encoded by PDXK. PMID 6088736.
- O2 + pyridoxine-phosphate -> H2O2 + pyridoxal-phosphate in the cytosol. HMR_4067 (EC 1.4.3.5), encoded by PNPO. PMID 6088736, 9601034.
- H2O + pyridoxine-phosphate -> Pi + pyridoxine in the cytosol. HMR_8725 (EC 3.1.3.74), encoded by PHOSPHO2 or PDXP.
- H2O + O2 + pyridoxal -> 4-pyridoxate + H2O2 in the cytosol. HMR_8102 (EC 1.2.3.1), encoded by AOX1.
- ATP + pyridoxamine -> ADP + H+ + pyridoxamine-phosphate in the cytosol. HMR_4068 (EC 2.7.1.35), encoded by PDXK. PMID 6088736.
- H2O + O2 + pyridoxamine-phosphate -> H+ + H2O2 + NH3 + pyridoxal-phosphate in the cytosol. HMR_4069 (EC 1.4.3.5), encoded by PNPO. PMID 6088736, 9601034.
- H2O + pyridoxamine-phosphate -> Pi + pyridoxamine in the cytosol. HMR_8724 (EC 3.1.3.74), encoded by PHOSPHO2 or PDXP.
- H2O + O2 + pyridoxamine -> H+ + H2O2 + NH3 + pyridoxal in the cytosol. HMR_4070 (EC 1.4.3.5), encoded by PNPO. PMID 6088736, 9601034.